AGORA 1.03 Achromobacter xylosoxidans A8: Pentose phosphate pathway
Organism: Achromobacter xylosoxidans A8
22 reactions and 24 genes.

reaction | equation | compartment | EC | gene rule | PMID
ARABI: arabinose isomerase | D-Arabinose <=> D-ribulose | cytosol | - | - | -
RBK_D: D-Ribulokinase | ATP + D-ribulose => ADP + H+ + D-ribulose 5-phosphate(2-) | cytosol | - | g.3268.peg.3623 | -
RPE: Ribulose 5-Phosphate 3-Epimerase | D-ribulose 5-phosphate(2-) <=> D-xylulose 5-phosphate(2-) | cytosol | 5.1.3.1 | ((g.3268.peg.2333)) or ((g.3268.peg.5593)) | -
TKT1: Transketolase | alpha-D-Ribose 5-phosphate + D-xylulose 5-phosphate(2-) <=> Glyceraldehyde 3-phosphate + Sedoheptulose 7-phosphate | cytosol | 2.2.1.1 | 762376.5.peg.4859 or 762376.5.peg.4860 or 762376.5.peg.5119 or 762376.5.peg.6324 | -
TALA: Transaldolase | Glyceraldehyde 3-phosphate + Sedoheptulose 7-phosphate <=> D-Erythrose 4-phosphate + D-Fructose 6-phosphate | cytosol | 2.2.1.2 | 762376.5.peg.4997 | -
FBA3: Sedoheptulose 1,7-bisphosphate D-glyceraldehyde-3-phosphate-lyase | Sedoheptulose 1,7-bisphosphate <=> Dihydroxyacetone phosphate + D-Erythrose 4-phosphate | cytosol | 4.1.2, 4.1.2.13 | g.3268.peg.4657 | -
TKT2: Transketolase | D-Erythrose 4-phosphate + D-xylulose 5-phosphate(2-) <=> D-Fructose 6-phosphate + Glyceraldehyde 3-phosphate | cytosol | 2.2.1.1 | 762376.5.peg.4859 or 762376.5.peg.4860 or 762376.5.peg.5119 or 762376.5.peg.6324 | -
XU5PG3PL: D-Xylulose 5-phosphate D-glyceraldehyde-3-phosphate-lyase | phosphate + D-xylulose 5-phosphate(2-) => Acetyl phosphate + Glyceraldehyde 3-phosphate + H2O | cytosol | - | g.3268.peg.4811 | -
RPI: Ribose-5-Phosphate Isomerase | alpha-D-Ribose 5-phosphate <=> D-ribulose 5-phosphate(2-) | cytosol | 5.3.1.6 | 762376.5.peg.1344 or 762376.5.peg.2001 | -
GLCDe: Glucose dehydrogenase (ubiquinone-8 as acceptor) | D-glucose [extracellular space] + H2O [extracellular space] + Ubiquinone-8 [cytosol] => D-gluconate [extracellular space] + H+ [extracellular space] + Ubiquinol-8 [cytosol] | several | - | g.3268.peg.2108 | -
GNOX: beta-D-Glucose:NAD+ 1-oxoreductase | beta D-glucose + NAD+ <=> Gluconolactone + H+ + NADH | cytosol | - | 762376.5.peg.3497 | -
G15LACH: D-Glucono-1,5-lactone lactonohydrolase | Gluconolactone + H2O <=> D-gluconate + H+ | cytosol | - | 762376.5.peg.2280 or 762376.5.peg.4627 or 762376.5.peg.4720 | -
AC2DHOR: gluconate 2-dehydrogenase (acceptor) | FAD + D-gluconate => 2-Dehydro-D-gluconate + FADH2 | cytosol | - | ((g.3268.peg.3374)) or ((g.3268.peg.3257)) or ((g.3268.peg.3474)) | -
GNK: gluconokinase | ATP + D-gluconate => 6-Phospho-D-gluconate + ADP + H+ | cytosol | 2.7.1.12 | - | -
EDD: 6-phosphogluconate dehydratase | 6-Phospho-D-gluconate => 2-Dehydro-3-deoxy-D-gluconate 6-phosphate + H2O | cytosol | 4.2.1.12 | - | -
EDA: 2-dehydro-3-deoxy-phosphogluconate aldolase | 2-Dehydro-3-deoxy-D-gluconate 6-phosphate => Glyceraldehyde 3-phosphate + pyruvate | cytosol | 4.1.2.14, 4.1.2.55 | - | -
GND2: phosphogluconate dehydrogenase, NAD-dependent | 6-Phospho-D-gluconate + NAD+ => CO2 + NADH + D-ribulose 5-phosphate(2-) | cytosol | - | 762376.5.peg.4214 | -
GNOXy: beta-D-Glucose:NADP+ 1-oxoreductase | beta D-glucose + NADP+ <=> Gluconolactone + H+ + NADPH | cytosol | - | 762376.5.peg.3497 | -
IDOND: L-idonate 5-dehydrogenase | 5-Dehydro-D-gluconate + H+ + NADH <=> L-Idonate + NAD+ | cytosol | 1.1.1.264, 1.1.1.366 | ((g.3268.peg.5264)) or ((g.3268.peg.5264)) | -
IDOND2: L-indonate 5-dehydrogenase (NADP) | 5-Dehydro-D-gluconate + H+ + NADPH => L-Idonate + NADP+ | cytosol | 1.1.1.264 | ((g.3268.peg.5264)) or ((g.3268.peg.5264)) | -
PRPPS: Phosphoribosylpyrophosphate Synthetase | ATP + alpha-D-Ribose 5-phosphate <=> AMP + H+ + 5-Phospho-alpha-D-ribose 1-diphosphate | cytosol | 2.7.6.1 | g.3268.peg.5019 | -
XYLK: Xylulokinase | ATP + D-xylulose => ADP + H+ + D-xylulose 5-phosphate(2-) | cytosol | 2.7.1.17 | g.3268.peg.5998 | -